One subsystem of pcm.v1 (emilpaulitz/PCM), a genome-scale metabolic model of Arabidopsis thaliana: 6 reactions and 10 genes.

1. amylase, EC 3.2.1.1, 3.2.1.2
   H2O, water + Starch, X+5 glucose units -> Maltose + Starch, X+3 glucose units  (chloroplast)
   Genes: AMY3 [At1g69830] and BAM6 [At2g32290] or AMY3 [At1g69830] and BAM1 [At3g23920] or AMY3 [At1g69830] and BAM2 [At4g00490] or AMY3 [At1g69830] and BAM5 [At4g15210] or AMY3 [At1g69830] and CT-BMY [At4g17090] or AMY3 [At1g69830] and BMY3 [At5g18670]

2. disproportionating enzyme, EC 2.4.1.25
   Maltose + Starch, X+1 glucose units -> Glucose + Starch, X+2 glucose units  (chloroplast)
   Genes: DPE2 [At2g40840] or DPE1 [At5g64860]

3. disproportionating enzyme, EC 2.4.1.25
   Maltose + Starch, X+2 glucose units -> Glucose + Starch, X+3 glucose units  (chloroplast)
   Genes: DPE2 [At2g40840] or DPE1 [At5g64860]

4. amylase, EC 3.2.1.1, 3.2.1.2
   H2O, water + Starch, X+3 glucose units -> Maltose + Starch, X+1 glucose units  (chloroplast)
   Genes: AMY3 [At1g69830] and BAM6 [At2g32290] or AMY3 [At1g69830] and BAM1 [At3g23920] or AMY3 [At1g69830] and BAM2 [At4g00490] or AMY3 [At1g69830] and BAM5 [At4g15210] or AMY3 [At1g69830] and CT-BMY [At4g17090] or AMY3 [At1g69830] and BMY3 [At5g18670]

5. disproportionating enzyme, EC 2.4.1.25
   2 Starch, X+3 glucose units -> Glucose + Starch, X+5 glucose units  (chloroplast)
   Genes: DPE2 [At2g40840] or DPE1 [At5g64860]

6. (starch) phosphorylase, EC 3.2.1.1, 2.4.1.1
   Orthophosphate + Starch, X+2 glucose units -> Glucose 1-phosphate + Starch, X+1 glucose units  (chloroplast)
   Genes: AMY3 [At1g69830] and PHS2 [At3g46970]

Genes: AMY3, BAM6, BAM1, BAM2, BAM5, CT-BMY, BMY3, DPE2, DPE1, PHS2

Subsystem: starch degradation,Starch and sucrose metabolism